A KEGG organism pathway
Organism: Rhizobium etli CFN 42 (Prokaryotes > Bacteria > Alphaproteobacteria > Rhizobium)
The steps and any description are KEGG's general ones. This genome's genes are matched to them by orthology.

[Genes]
* RHE_CH01378: probable protein secretion protein, HlyD family [K11003]
* RHE_CH01377: probable toxin secretion ABC transporter, ATP-binding protein [K11004]
* RHE_PD00054: nodulation protein [K03222]
* RHE_PD00059: type III secretion system translocation protein [K03226]
* RHE_PD00060: type III secretion system translocation protein [K03228]
* RHE_PD00061: type III secretion system translocation protein [K03229]
* RHE_PD00063: type III secretory system protein [K03230]
* RHE_PD00057: type III secretion system ATP synthase protein [K03224; EC 7.4.2.8]
* RHE_PD00058: type III secretion system translocation protein [K03225]
* RHE_PD00056: nodulation protein [K03223]
* secD1 (RHE_CH00631): protein-export translocase protein [K12257]
* secD2 (RHE_CH01832): protein-export translocase protein [K12257]
* secE (RHE_CH01661): protein-export translocase protein [K03073]
* secG (RHE_CH02185): protein-export translocase protein [K03075]
* secY (RHE_CH01695): protein-export translocase protein [K03076]
* yajC (RHE_CH01831): preprotein tranlocase protein [K03210]
* RHE_CH00437: putative inner membrane transmembrane protein [K03217]
* secA (RHE_CH03770): protein-export translocase protein [K03070; EC 7.4.2.8]
* ftsY (RHE_CH03953): cell division protein [K03110]
* secB (RHE_CH00006): protein-export translocase chaperone protein [K03071]
* ffh (RHE_CH03957): signal recognition particle GTP-binding protein [K03106; EC 3.6.5.4]
* tatA (RHE_CH01823): SEC-independent protein translocase protein [K03116]
* tatB (RHE_CH01824): SEC-independent protein translocase protein [K03117]
* tatC (RHE_CH01825): SEC-independent protein translocase protein [K03118]
* virB1a (RHE_PA00043): transport secretion system IV, VirB1 protein [K03194]
* RHE_PD00143: transport secretion system IV, VirB1 protein [K03194]
* virB2a (RHE_PA00128): transport secretion system IV, VirB2 protein [K03197]
* RHE_PD00144: transport secretion system IV, VirB2 protein [K03197]
* virB3a (RHE_PA00044): transport secretion system IV, VirB3 protein [K03198]
* RHE_PD00145: transport secretion system IV, VirB3 protein [K03198]
* virB5a (RHE_PA00046): transport secretion system IV, VirB5 protein [K03200]
* RHE_PD00147: transport secretion system IV, VirB5 protein [K03200]
* virB7a (RHE_PA00048): transport secretion system IV, VirB7 protein [K03202]
* RHE_PD00149: transport secretion system IV, VirB7 protein [K03202]
* virB9a (RHE_PA00050): transport secretion system IV, VirB9 protein [K03204]
* RHE_PD00151: transport secretion system IV, VirB9 protein [K03204]
* virB6a (RHE_PA00047): transport secretion system IV, VirB6 protein [K03201]
* RHE_PD00148: transport secretion system IV, VirB6 protein [K03201]
* virB8a (RHE_PA00049): transport secretion system IV, VirB8 protein [K03203]
* RHE_PD00150: transport secretion system IV, VirB8 protein [K03203]
* virB10a (RHE_PA00051): transport secretion system IV, VirB10 protein [K03195]
* RHE_PD00152: transport secretion system IV, VirB10 protein [K03195]
* virB4a (RHE_PA00045): transport secretion system IV, VirB4 protein [K03199; EC 7.4.2.8]
* RHE_PD00146: transport secretion system IV, VirB4 protein [K03199; EC 7.4.2.8]
* virB11a (RHE_PA00052): transport secretion system IV, VirB11 protein [K03196; EC 7.4.2.8]
* RHE_PD00153: transport secretion system IV, VirB11 protein [K03196; EC 7.4.2.8]
* traGa (RHE_PA00156): conjugal transfer protein G [K03205; EC 7.4.2.8]
* virD4 (RHE_PA00070): transport secretion system IV, VirD4 protein [K03205; EC 7.4.2.8]
* RHE_CH01975: probable transport secretion system IV, VirD4 protein [K03205; EC 7.4.2.8]
* RHE_PD00167: conjugal transfer protein G [K03205; EC 7.4.2.8]

Name of this pathway: Bacterial secretion system - Rhizobium etli CFN 42
KEGG pathway ret03070
Class: Environmental Information Processing > Membrane transport
